One subsystem of Shewanella_SEED_model (Waschina/gapseqEval), a genome-scale metabolic model of an organism or community that the file does not name: 3 reactions and 2 genes.
The model file names no subsystems; reactions are grouped by the subsystem or pathway that their identifiers have in BiGG, VMH, KEGG or MetaCyc, so a group may be only a fragment of its pathway.

reaction | equation | compartment | EC | gene rule | PMID
rxn07261 | CMP + 2 H+ + Plasmenylethanolamine <-> CDPethanolamine + 1-Alkenyl-2-acylglycerol | cytosol_0 | 2.7.8.1 | 6666666.524381.peg.4115 | -
CDPethanolamine 1 alkyl 2 acylglycerol ethanolaminephosphotransferase | CDPethanolamine + 1-Alkyl-2-acylglycerol <-> CMP + 2 H+ + 1-Alkyl-2-acylglycerophosphoethanolamine | cytosol_0 | 2.7.8.1 | 6666666.524381.peg.4115 | -
Acetyl-CoA:1-alkyl-sn-glycero-3-phosphate 2-O-acetyltransferase | Acetyl-CoA + 1-Alkyl-sn-glycero-3-phosphate <-> CoA + 2-Acetyl-1-alkyl-sn-glycero-3-phosphate | cytosol_0 | 2.3.1.105 | 6666666.524381.peg.600 | -

Subsystem: Ether lipid metabolism